Path2Models BMID000000141344: Ether lipid metabolism
Organism: Thermobaculum terrenum (strain ATCC BAA-798 / YNP1)
1 reaction and 1 gene.
The model assigns no subsystems; reactions are grouped by the KEGG pathway of their KEGG reaction, so a group may be only a fragment of its pathway. Arrows are two-way because the pipeline did not curate directions.

1. 1-Acyl-glycerone-3-phosphate:long-chain-alcohol O-3-phospho-2-oxopropanyltransferase (MNXR59623_i), EC 2.5.1.26
   1-acylglycerone 3-phosphate + fatty alcohol <=> Long-chain acid anion + O-alkylglycerone phosphate  (intracellular)
   Genes: Tter_2454
   KEGG R04311